One subsystem of AGORA 1.03 Arthrobacter castelli DSM 16402, a genome-scale metabolic model of Arthrobacter castelli DSM 16402: 4 reactions and 11 genes.

reaction | equation | compartment | EC | gene rule | PMID
Aminobutyraldehyde Dehydrogenase | 4-Aminobutanal + Water + Nicotinamide adenine dinucleotide => 4-Aminobutanoate + 2 proton + Nicotinamide adenine dinucleotide - reduced | cytosol | 1.2.1.-, 1.2.1.19, 1.2.1.3 | (g.207043.CDS.1718 or g.207043.CDS.1788 or g.207043.CDS.2641 or g.207043.CDS.816 or g.207043.CDS.3347 or g.207043.CDS.3203 or g.207043.CDS.3157) or (g.207043.CDS.154 or g.207043.CDS.532) or g.207043.CDS.3156 | -
4-Aminobutyraldehyde:nad[c]+ oxidoreductase | 4-Aminobutanal + Water + Nicotinamide adenine dinucleotide phosphate <=> 4-Aminobutanoate + 2 proton + Nicotinamide adenine dinucleotide phosphate - reduced | cytosol | - | g.207043.CDS.3203 or g.207043.CDS.3157 or g.207043.CDS.1718 or g.207043.CDS.3347 or g.207043.CDS.2641 or g.207043.CDS.816 or g.207043.CDS.1788 | -
Aspartate 1-Decarboxylase | L-aspartate(1-) + proton => beta-alanine + carbon dioxide | cytosol | 4.1.1.11, 4.1.1.15 | g.207043.CDS.1995 | -
Beta-Aminopropion Aldehyde:NAD+ Oxidoreductase | beta-Aminopropion aldehyde + Water + Nicotinamide adenine dinucleotide => beta-alanine + 2 proton + Nicotinamide adenine dinucleotide - reduced | cytosol | - | g.207043.CDS.3203 or g.207043.CDS.3157 or g.207043.CDS.3347 or g.207043.CDS.2641 or g.207043.CDS.816 or g.207043.CDS.1788 or g.207043.CDS.1718 | -

Genes: g.207043.CDS.1718, g.207043.CDS.1788, g.207043.CDS.2641, g.207043.CDS.816, g.207043.CDS.3347, g.207043.CDS.3203, g.207043.CDS.3157, g.207043.CDS.154, g.207043.CDS.532, g.207043.CDS.3156, g.207043.CDS.1995

Subsystem: beta-Alanine metabolism